Pathway: Glyoxylate and dicarboxylate metabolism - Campylobacter jejuni subsp. jejuni 00-1597
KEGG pathway cjl00630
Organism: Campylobacter jejuni subsp. jejuni 00-1597 (Prokaryotes > Bacteria > Campylobacterota > Campylobacter)
Genes are placed on KEGG's reference pathway by orthology. The organism may not use every step.
Class: Metabolism > Carbohydrate metabolism

Glyoxylate cycle (module M00012, partly present)
1. Acetyl-CoA + Oxaloacetate <=> Citrate. Citrate + CoA <=> Acetyl-CoA + H2O + Oxaloacetate (R00351, EC 2.3.3.1). Catalysed by citrate synthase: PJ17_08845.
2. Citrate <=> cis-Aconitate. Citrate <=> cis-Aconitate + H2O (R01325, EC 4.2.1.3). Catalysed by aconitate hydratase 2 / 2-methylisocitrate dehydratase: PJ17_04040.
3. cis-Aconitate <=> Isocitrate. Isocitrate <=> cis-Aconitate + H2O (R01900, EC 4.2.1.3). Catalysed by aconitate hydratase 2 / 2-methylisocitrate dehydratase: PJ17_04040.
4. Isocitrate => Glyoxylate. Reaction R00479. No gene is listed for this step.
5. Acetyl-CoA + Glyoxylate => (S)-Malate. Reaction R00472 or R00473 then R10612. No gene is listed for this step.
6. (S)-Malate <=> Oxaloacetate. (S)-Malate + NAD+ <=> Oxaloacetate + NADH + H+ (R00342, EC 1.1.1.37). Catalysed by malate dehydrogenase: PJ17_02575.

Further reactions
* 2-Phosphoglycolate => Glycolate. 2-Phosphoglycolate + H2O <=> Glycolate + Orthophosphate (R01334, EC 3.1.3.18). Catalysed by phosphoglycolate phosphatase: PJ17_07730, PJ17_06300.
* Glycolate + Oxygen <=> Glyoxylate + Hydrogen peroxide (R00475, EC 1.1.3.15). Catalysed by glycolate dehydrogenase FAD-linked subunit: PJ17_06195; glycolate dehydrogenase iron-sulfur subunit: PJ17_04835.
* Hydrogen peroxide => Oxygen. 2 Hydrogen peroxide <=> Oxygen + 2 H2O (R00009, EC 1.11.1.6). Catalysed by catalase: PJ17_07315.
* Glycine => L-Serine. 5,10-Methylenetetrahydrofolate + Glycine + H2O <=> Tetrahydrofolate + L-Serine (R00945, EC 2.1.2.1). Catalysed by glycine hydroxymethyltransferase: glyA (PJ17_01955).
* Formate <=> CO2. Formate + NAD+ <=> H+ + CO2 + NADH (R00519, EC 1.17.1.9). Catalysed by formate dehydrogenase major subunit: PJ17_07900, PJ17_07905; formate dehydrogenase iron-sulfur subunit: PJ17_07895; formate dehydrogenase subunit gamma: PJ17_07890.
* Glycolate => Glyoxylate. Glycolate + Acceptor <=> Glyoxylate + Reduced acceptor (R00476, EC 1.1.99.14). Catalysed by glycolate dehydrogenase FAD-linked subunit: PJ17_06195; glycolate dehydrogenase iron-sulfur subunit: PJ17_04835.
* L-Glutamate => L-Glutamine. ATP + L-Glutamate + Ammonia <=> ADP + Orthophosphate + L-Glutamine (R00253, EC 6.3.1.2). Catalysed by glutamine synthetase: PJ17_03385.
* Acetate => Acetyl-CoA. ATP + Acetate + CoA <=> AMP + Diphosphate + Acetyl-CoA (R00235, EC 6.2.1.1). Catalysed by acetyl-CoA synthetase: PJ17_08015.
* N-Formylderivatives => Formate. 10-Formyltetrahydrofolate + H2O <=> Formate + Tetrahydrofolate (R00944, EC 3.5.1.10). Catalysed by formyltetrahydrofolate deformylase: PJ17_03835.

Compounds on the reference map, across all species
Oxygen; CO2; Ammonia; Pyruvate; Acetyl-CoA; L-Glutamate; 2-Oxoglutarate; Hydrogen peroxide; Acetate; Oxaloacetate; Glycine; Succinate; Glyoxylate; Formate; L-Glutamine; L-Serine; Succinyl-CoA; Propanoyl-CoA; Glycerone phosphate; Butanoyl-CoA; (S)-Malate; Citrate; Glycolate; Hydroxypyruvate; 3-Phospho-D-glycerate; Oxalate; D-Glycerate; Glycolaldehyde; Isocitrate; Oxalyl-CoA; Acetoacetyl-CoA; cis-Aconitate; meso-Tartaric acid; 2-Phospho-D-glycerate; (S)-Methylmalonyl-CoA; Formyl-CoA; Crotonoyl-CoA; Pentanoyl-CoA; (R,R)-Tartaric acid; Dihydroxyfumarate; 2-Phosphoglycolate; 4-Hydroxy-2-oxoglutarate; 2-Hydroxy-3-oxopropanoate; D-Ribulose 1,5-bisphosphate; (R)-Methylmalonyl-CoA; Ethylene glycol; Mesaconate; 3-Ethylmalate; 3-Oxalomalate; 3-Propylmalate; Formyl phosphate; 2-Hydroxy-3-oxoadipate; 2-Hydroxy-3-oxosuccinate; trans-2,3-Epoxysuccinate; (R)-3-Hydroxybutanoyl-CoA; L-threo-3-Methylaspartate; L-Malyl-CoA; L-erythro-3-Methylmalyl-CoA; 2-Methylfumaryl-CoA; N-Formylderivatives; (2S)-Ethylmalonyl-CoA; (2S)-Methylsuccinyl-CoA; (2R)-Ethylmalonyl-CoA; D-Ribulose 1-phosphate

Related pathways
* Glycolysis / Gluconeogenesis; Citrate cycle (TCA cycle); Pentose phosphate pathway; Purine metabolism; Alanine, aspartate and glutamate metabolism; Glycine, serine and threonine metabolism; Pyruvate metabolism; Carbon fixation by Calvin cycle; Vitamin B6 metabolism; Nitrogen metabolism
